Fatty acid biosynthesis in Adlercreutzia equolifaciens (metagenomic species pangenome msp_0396)
Subsystem of Gut microbiome atlas model msp_0396, a genome-scale metabolic model of Adlercreutzia equolifaciens (metagenomic species pangenome msp_0396). It holds 34 reactions.
The model file names no subsystems; reactions are grouped by the subsystem or pathway that their identifiers have in BiGG, VMH, KEGG or MetaCyc, so a group may be only a fragment of its pathway.

- ATP + Acetyl-CoA + H2CO3 <-> ADP + Phosphate + H+ + Malonyl-CoA in the cytosol. Acetyl-CoA:carbon-dioxide ligase (ADP-forming) (EC 6.4.1.2), no gene assigned.
- Malonyl-CoA + ACP <-> CoA + Malonyl-acyl-carrierprotein- in the cytosol. malonyl-ACP:[acyl-carrier-protein] transferase (EC 2.3.1.0, 2.3.1.39, 2.3.1.85, 2.3.1.86), no gene assigned.
- H+ + Octanoyl-ACP + Malonyl-acyl-carrierprotein- -> CO2 + 3-oxodecanoyl-acp + ACP in the cytosol. Octanoyl-[acyl-carrier protein]:malonyl-[acyl-carrier-protein] (EC 2.3.1.41, 2.3.1.85, 2.3.1.86, 2.3.1.179, 2.3.1.180), no gene assigned.
- NADPH + H+ + 3-oxodecanoyl-acp -> NADP + (R)-3-Hydroxydecanoyl-[acyl-carrier protein] in the cytosol. (3R)-3-Hydroxydecanoyl-[acyl-carrier-protein]:NADP+ oxidoreductase (EC 1.1.1.100, 2.3.1.85, 2.3.1.86), no gene assigned.
- (R)-3-Hydroxydecanoyl-[acyl-carrier protein] <-> H2O + (2E)-Decenoyl-[acp] in the cytosol. (3R)-3-Hydroxybutanoyl-[acyl-carrier-protein] hydro-lyase (EC 2.3.1.85, 2.3.1.86, 4.2.1.58, 4.2.1.60, 4.2.1.61), no gene assigned.
- NADH + H+ + (2E)-Decenoyl-[acp] -> NAD + Decanoyl-ACP in the cytosol. Decanoyl-[acyl-carrier protein]:malonyl-CoA (EC 1.3.1.9, 2.3.1.86), no gene assigned.
- H+ + Decanoyl-ACP + Malonyl-acyl-carrierprotein- -> CO2 + 3-oxododecanoyl-acp + ACP in the cytosol. Decanoyl-[acyl-carrier protein]:malonyl-[acyl-carrier-protein] (EC 2.3.1.41, 2.3.1.85, 2.3.1.86, 2.3.1.179, 2.3.1.180), no gene assigned.
- NADPH + H+ + 3-oxododecanoyl-acp -> NADP + D-3-Hydroxydodecanoyl-[acp] in the cytosol. (3R)-3-Hydroxydodecanoyl-[acyl-carrier-protein]:NADP+ oxidoreductase (EC 1.1.1.100, 2.3.1.85, 2.3.1.86), no gene assigned.
- D-3-Hydroxydodecanoyl-[acp] <-> H2O + (2E)-Dodecenoyl-[acp] in the cytosol. (3R)-3-Hydroxybutanoyl-[acyl-carrier-protein] hydro-lyase (EC 2.3.1.85, 2.3.1.86, 4.2.1.58, 4.2.1.60, 4.2.1.61), no gene assigned.
- NADH + H+ + (2E)-Dodecenoyl-[acp] -> NAD + Dodecanoyl-ACP in the cytosol. Dodecanoyl-[acyl-carrier protein]:malonyl-CoA (EC 1.3.1.9, 2.3.1.86), no gene assigned.
- H+ + Dodecanoyl-ACP + Malonyl-acyl-carrierprotein- -> CO2 + 3-oxotetradecanoyl-acp + ACP in the cytosol. dodecanoyl-[acyl-carrier-protein]:malonyl-[acyl-carrier-protein] (EC 2.3.1.41, 2.3.1.85, 2.3.1.86, 2.3.1.179, 2.3.1.180), no gene assigned.
- NADPH + H+ + 3-oxotetradecanoyl-acp -> NADP + HMA in the cytosol. (3R)-3-Hydroxytetradecanoyl-[acyl-carrier-protein]:NADP+ (EC 1.1.1.100, 2.3.1.85, 2.3.1.86), no gene assigned.
- HMA <-> H2O + (2E)-Tetradecenoyl-[acp] in the cytosol. (3R)-3-Hydroxypalmitoyl-[acyl-carrier-protein] hydro-lyase (EC 2.3.1.85, 2.3.1.86, 4.2.1.61), no gene assigned.
- NADH + H+ + (2E)-Tetradecenoyl-[acp] -> NAD + Myristoyl-ACP in the cytosol. Tetradecanoyl-[acyl-carrier protein]:malonyl-CoA (EC 1.3.1.9, 2.3.1.86), no gene assigned.
- H+ + Myristoyl-ACP + Malonyl-acyl-carrierprotein- -> CO2 + 3-oxohexadecanoyl-acp + ACP in the cytosol. Tetradecanoyl-[acyl-carrier protein]:malonyl-[acyl-carrier-protein] (EC 2.3.1.41, 2.3.1.85, 2.3.1.86, 2.3.1.179, 2.3.1.180), no gene assigned.
- NADPH + H+ + 3-oxohexadecanoyl-acp -> NADP + R-3-hydroxypalmitoyl-acyl-carrierprotein- in the cytosol. (3R)-3-Hydroxypalmitoyl-[acyl-carrier-protein]:NADP+ oxidoreductase (EC 1.1.1.100, 2.3.1.85, 2.3.1.86), no gene assigned.
- R-3-hydroxypalmitoyl-acyl-carrierprotein- <-> H2O + (2E)-Hexadecenoyl-[acp] in the cytosol. (3R)-3-Hydroxypalmitoyl-[acyl-carrier-protein] hydro-lyase (EC 2.3.1.85, 2.3.1.86, 4.2.1.61), no gene assigned.
- NADH + H+ + (2E)-Hexadecenoyl-[acp] -> NAD + hexadecanoyl-acp in the cytosol. Hexadecanoyl-[acyl-carrier protein]:malonyl-CoA (EC 1.3.1.9, 2.3.1.86), no gene assigned.
- H+ + Butyryl-ACP + Malonyl-acyl-carrierprotein- -> CO2 + 3-Oxohexanoyl-[acp] + ACP in the cytosol. butyryl-[acyl-carrier protein]:malonyl-[acyl-carrier-protein] (EC 2.3.1.41, 2.3.1.85, 2.3.1.86, 2.3.1.179, 2.3.1.180), no gene assigned.
- NADPH + H+ + 3-Oxohexanoyl-[acp] -> NADP + D-3-Hydroxyhexanoyl-[acp] in the cytosol. (3R)-3-Hydroxyhexanoyl-[acyl-carrier-protein]:NADP+ oxidoreductase (EC 1.1.1.100, 2.3.1.85, 2.3.1.86), no gene assigned.
- D-3-Hydroxyhexanoyl-[acp] <-> H2O + (2E)-Hexenoyl-[acp] in the cytosol. (3R)-3-Hydroxybutanoyl-[acyl-carrier-protein] hydro-lyase (EC 2.3.1.85, 2.3.1.86, 4.2.1.58), no gene assigned.
- NADH + H+ + (2E)-Hexenoyl-[acp] -> NAD + Hexanoyl-ACP in the cytosol. Hexanoyl-[acyl-carrier protein]:malonyl-CoA (EC 1.3.1.9, 2.3.1.86), no gene assigned.
- H+ + Hexanoyl-ACP + Malonyl-acyl-carrierprotein- -> CO2 + 3-oxooctanoyl-acp + ACP in the cytosol. hexanoyl-[acyl-carrier protein]:malonyl-[acyl-carrier-protein] (EC 2.3.1.41, 2.3.1.85, 2.3.1.86, 2.3.1.179, 2.3.1.180), no gene assigned.
- NADPH + H+ + 3-oxooctanoyl-acp -> NADP + (R)-3-Hydroxyoctanoyl-[acyl-carrier protein] in the cytosol. (3R)-3-Hydroxyoctanoyl-[acyl-carrier-protein]:NADP+ oxidoreductase (EC 1.1.1.100, 2.3.1.85, 2.3.1.86), no gene assigned.
- (R)-3-Hydroxyoctanoyl-[acyl-carrier protein] <-> H2O + (2E)-Octenoyl-[acp] in the cytosol. (3R)-3-Hydroxybutanoyl-[acyl-carrier-protein] hydro-lyase (EC 2.3.1.85, 2.3.1.86, 4.2.1.58, 4.2.1.59, 4.2.1.61), no gene assigned.
- NADH + H+ + (2E)-Octenoyl-[acp] -> NAD + Octanoyl-ACP in the cytosol. Octanoyl-[acyl-carrier protein]:malonyl-CoA (EC 1.3.1.9, 2.3.1.86), no gene assigned.
- H+ + Malonyl-acyl-carrierprotein- + Acetyl-ACP -> CO2 + Acetoacetyl-ACP + ACP in the cytosol. Acyl-[acyl-carrier-protein]:malonyl-[acyl-carrier-protein] (EC 2.3.1.41, 2.3.1.85, 2.3.1.86, 2.3.1.179, 2.3.1.180), no gene assigned.
- NADP + (R)-3-Hydroxybutanoyl-[acyl-carrier protein] <-> NADPH + H+ + Acetoacetyl-ACP in the cytosol. (3R)-3-Hydroxybutanoyl-[acyl-carrier protein]:NADP+ oxidoreductase (EC 1.1.1.100, 2.3.1.85, 2.3.1.86), no gene assigned.
- ATP + CoA + H+ + Palmitate -> PPi + AMP + Palmitoyl-CoA in the cytosol. Palmitate:CoA ligase (AMP-forming) (EC 6.2.1.3), no gene assigned.
- (R)-3-Hydroxybutanoyl-[acyl-carrier protein] <-> H2O + But-2-enoyl-[acyl-carrier protein] in the cytosol. (3R)-3-Hydroxybutanoyl-[acyl-carrier-protein] hydro-lyase (EC 4.2.1.58), no gene assigned.
- NADH + H+ + But-2-enoyl-[acyl-carrier protein] -> NAD + Butyryl-ACP in the cytosol. Butyryl-[acyl-carrier protein]:malonyl-CoA (EC 1.3.1.9, 2.3.1.86), no gene assigned.
- NADPH + H+ + 3-Oxostearoyl-[acp] -> NADP + 3-Hydroxystearoyl-[acp] in the cytosol. 3oxoacyl-acp reductase (c18:0) (EC 1.1.1.100), no gene assigned.
- H2O + (2E)-Octadecenoyl-[acp] -> 3-Hydroxystearoyl-[acp] in the cytosol. 3hydroxyacyl-acp dehydratase (c18:0) (EC 4.2.1.-), no gene assigned.
- NADH + H+ + (2E)-Octadecenoyl-[acp] -> NAD + Stearoyl-[acyl-carrier protein] in the cytosol. rxn07579 (EC 1.3.1.-), no gene assigned.